Lysine biosynthesis in an organism or community that the file does not name
Subsystem of bin3.fa_assembly.RAST.mdl (vicru93/Community-scale-metabolic-modelling-in-AD), a genome-scale metabolic model of an organism or community that the file does not name. It holds 13 reactions and 17 genes.
The model file names no subsystems; reactions are grouped by the subsystem or pathway that their identifiers have in BiGG, VMH, KEGG or MetaCyc, so a group may be only a fragment of its pathway.

reaction | equation | compartment | EC | gene rule | PMID
rxn01419_c0: (1R,2S)-1-hydroxybutane-1,2,4-tricarboxylate:NAD+ oxidoreductase (decarboxylating) | NAD + Homoisocitrate → NADH + CO2 + 2-Oxoadipate | cytosol | 1.1.1.286, 1.1.1.87 | bin3.fa_assembly.RAST.CDS.1592_mRNA and bin3.fa_assembly.RAST.CDS.1592 | -
rxn02466_c0: 2-Hydroxybutane-1,2,4-tricarboxylate hydro-lyase | Homocitrate ⇌ H2O + cis-Homoaconitate | cytosol | 4.2.1.114 | bin3.fa_assembly.RAST.CDS.2280_mRNA and bin3.fa_assembly.RAST.CDS.2280 | -
rxn03034_c0: Homoisocitrate hydro-lyase | Homoisocitrate ⇌ H2O + cis-Homoaconitate | cytosol | 4.2.1.36, 4.2.1.114 | bin3.fa_assembly.RAST.CDS.2280_mRNA and bin3.fa_assembly.RAST.CDS.2280 | -
rxn00313_c0: meso-2,6-diaminoheptanedioate carboxy-lyase (L-lysine-forming) | H+ + meso-2,6-Diaminopimelate → CO2 + L-Lysine | cytosol | 4.1.1.20 | bin3.fa_assembly.RAST.CDS.727 and bin3.fa_assembly.RAST.CDS.727_mRNA and bin3.fa_assembly.RAST.CDS.1186 and bin3.fa_assembly.RAST.CDS.1186_mRNA | -
rxn19159_c0: (2R,3R)-3-methylornithine synthase | L-Lysine ⇌ (2R,3R)-2,5-diammonio-3-methylpentanoate | cytosol | 5.4.99.58 | bin3.fa_assembly.RAST.CDS.3603 and bin3.fa_assembly.RAST.CDS.3603_mRNA | -
rxn07441_c0: LL-2,6-diaminoheptanedioate:2-oxoglutarate aminotransferase | 2-Oxoglutarate + LL-2,6-Diaminopimelate → H2O + L-Glutamate + H+ + tetrahydrodipicolinate | cytosol | 2.6.1.83 | bin3.fa_assembly.RAST.CDS.210 | -
rxn02929_c0: 2,3,4,5-Tetrahydrodipicolinate:NADP+ oxidoreductase | NADP + tetrahydrodipicolinate ⇌ NADPH + H+ + Dihydrodipicolinate | cytosol | 1.3.1.26 | bin3.fa_assembly.RAST.CDS.1266 and bin3.fa_assembly.RAST.CDS.1266_mRNA | -
rxn39452_c0: 2,3,4,5-tetrahydrodipicolinate:NADP+ 4-oxidoreductase | H2O + NADP + tetrahydrodipicolinate ⇌ NADPH + H+ + (2S,4S)-4-Hydroxy-2,3,4,5-tetrahydrodipicolinate | cytosol | - | bin3.fa_assembly.RAST.CDS.1266 and bin3.fa_assembly.RAST.CDS.1266_mRNA | -
rxn39451_c0: 2,3,4,5-tetrahydrodipicolinate:NAD+ 4-oxidoreductase | H2O + NAD + tetrahydrodipicolinate ⇌ NADH + H+ + (2S,4S)-4-Hydroxy-2,3,4,5-tetrahydrodipicolinate | cytosol | 1.17.1.8 | bin3.fa_assembly.RAST.CDS.1266 and bin3.fa_assembly.RAST.CDS.1266_mRNA | -
rxn40037_c0: L-aspartate-4-semialdehyde hydro-lyase [adding pyruvate and cyclizing; (2S,4S)-4-hydroxy-2,3,4,5-tetrahydrodipicolinate-forming] | Pyruvate + L-Aspartate4-semialdehyde → H2O + H+ + (2S,4S)-4-Hydroxy-2,3,4,5-tetrahydrodipicolinate | cytosol | 4.3.3.7 | bin3.fa_assembly.RAST.CDS.1265_mRNA and bin3.fa_assembly.RAST.CDS.1265 | -
rxn39967_c0: [c0] | H2O + NAD + (2R,3R)-3-Methylornithinyl-N6-lysine ⇌ NADH + NH3 + H+ + (2R,3R)-3-methylglutamyl-5-semialdehyde-N6-lysine | cytosol | - | bin3.fa_assembly.RAST.CDS.3601 and bin3.fa_assembly.RAST.CDS.3601_mRNA | -
rxn03012_c0: rxn03012 | L-2-Amino-6-oxopimelate → H2O + H+ + tetrahydrodipicolinate | cytosol | 3.5.99.- | - | -
rxn01423_c0: L-2-Aminoadipate:2-oxoglutarate aminotransferase | L-2-Aminoadipate + 2-Oxoglutarate → L-Glutamate + 2-Oxoadipate | cytosol | 2.6.1.39 | - | -